One subsystem of Phycisphaera-mikurensis (paromita98/RECONSTRUCTION-OF-GENOME-SCALE-METABOLIC-MODEL), a genome-scale metabolic model of Phycisphaera mikurensis: 3 reactions and 2 genes.

1. dTTP:alpha-D-glucose-1-phosphate thymidylyltransferase, EC 2.7.7.24
   Glucose-1-phosphate + TTP <-> PPi + dTDPglucose  (cytosol)
   Genes: NC_017080_1_479904_480758

2. dTDPglucose 4,6-hydro-lyase, EC 4.2.1.46
   dTDPglucose -> H2O + dTDP-4-oxo-6-deoxy-D-glucose  (cytosol)
   Genes: NC_017080_1_462757_463713

3. dTDP-4-amino-4,6-dideoxy-D-galactose:2-oxoglutarate aminotransferase, EC 2.6.1.59
   2-Oxoglutarate + dTDP-4-amino-4,6-dideoxy-D-galactose <-> L-Glutamate + dTDP-4-oxo-6-deoxy-D-glucose  (cytosol)

Genes: NC_017080_1_479904_480758, NC_017080_1_462757_463713

Subsystem: dTDP-N-acetylthomosamine biosynthesis